Path2Models BMID000000141869: Thiamine metabolism
Organism: Desulfurococcus mucosus (strain ATCC 35584 / DSM 2162 / JCM 9187 / O7/1)
8 reactions and 8 genes.
The model assigns no subsystems; reactions are grouped by the KEGG pathway of their KEGG reaction, so a group may be only a fragment of its pathway. Arrows are two-way because the pipeline did not curate directions.

reaction | equation | compartment | EC | gene rule | PMID
MNXR48815_i: L-cysteine:[ThiI] sulfurtransferase | L-cysteine zwitterion + [Enzyme]-cysteine <=> L-alanine zwitterion + [Enzyme]-S-sulfanylcysteine | intracellular | 2.8.1.7 | DESMU_RS04755 | -
MNXR17315_i: R07461 | [Enzyme]-S-sulfanylcysteine + C15813 <=> C15814 | intracellular | - | DESMU_RS02920 | -
MNXR55840_i: ATP:4-amino-2-methyl-5-phosphomethylpyrimidine phosphotransferase | 2-Methyl-4-amino-5-hydroxymethylpyrimidine diphosphate + ADP <=> ATP + 4-amino-2-methyl-5-phosphonatomethylpyrimidine(2-) | intracellular | 2.7.4.7 | DESMU_RS02775 or MetaCyc_GHQE_768_MONOMER or MetaCyc_GHQE_560_MONOMER | -
MNXR2985_i: ATP:4-amino-5-hydroxymethyl-2-methylpyrimidine 5-phosphotransferase | H(+) + ADP + 4-amino-2-methyl-5-phosphonatomethylpyrimidine(2-) <=> ATP + 4-amino-5-hydroxymethyl-2-methylpyrimidine | intracellular | 2.7.1.49 | DESMU_RS02775 or MetaCyc_GHQE_560_MONOMER | -
MNXR55960_i: 2-methyl-4-amino-5-hydroxymethylpyrimidine-diphosphate:4-methyl-5-(2-phosphoethyl)-thiazole 2-methyl-4-aminopyridine-5-methenyltransferase | H(+) + 2-Methyl-4-amino-5-hydroxymethylpyrimidine diphosphate + 4-methyl-5-(2-phosphonatooxyethyl)thiazole(2-) <=> diphosphate(3-) + thiamine(1+) monophosphate(2-) | intracellular | 2.5.1.3 | MetaCyc_GHQE_560_MONOMER | -
MNXR55934_i: Thiamin diphosphate phosphohydrolase | H2O + Thiamine diphosphate <=> H(+) + thiamine(1+) monophosphate(2-) + phosphate | intracellular | 3.6.1.15 | DESMU_RS04370 or DESMU_RS03085 | -
MNXR55959_i: ATP:thiamin-phosphate phosphotransferase | ATP + thiamine(1+) monophosphate(2-) <=> ADP + Thiamine diphosphate | intracellular | 2.7.4.16 | DESMU_RS03085 or DESMU_RS04370 or MetaCyc_GHQE_623_MONOMER | -
MNXR2946_i: ATP:4-methyl-5-(2-hydroxyethyl)-thiazole 2-phosphotransferase | H(+) + ADP + 4-methyl-5-(2-phosphonatooxyethyl)thiazole(2-) <=> ATP + 5-(2-hydroxyethyl)-4-methylthiazole | intracellular | 2.7.1.50 | - | -